Mergem of CHO translated to metanetx (mergem v1.1.0) (natJimenez/eukaryo_methods): mineralocorticoid biosynthesis
Organism: an organism or community that the file does not name
5 reactions and 3 genes.

- progesterone + a reduced [NADPH-hemoprotein reductase] + dioxygen → 11-deoxycorticosterone + an oxidized [NADPH-hemoprotein reductase] + H2O in the cytosol. progesterone 21-hydroxylase, encoded by gp_EGV__NINE____FIVE____TWO____FIVE____NINE______FOUR____SIX______ONE__.
- 11-deoxycorticosterone [cytosol] → 11-deoxycorticosterone [extracellular]. TRANS-RXN-419, no gene assigned.
- 11-deoxycorticosterone + 2 a reduced adrenodoxin + dioxygen + 2 H+ → corticosterone + H2O + 2 an oxidized adrenodoxin in the cytosol. 11-deoxycorticosterone 11β-hydroxylase, encoded by gp_EGW__ONE____ONE____ONE____ZERO____EIGHT______FOUR____SIX______ONE__ or gp_EGW__ONE____THREE____NINE____NINE____NINE______FOUR____SIX______ONE__.
- corticosterone + dioxygen + 2 a reduced adrenodoxin + 2 H+ → 18-hydroxycorticosterone + H2O + 2 an oxidized adrenodoxin in the cytosol. corticosterone 18-hydroxylase, encoded by gp_EGW__ONE____ONE____ONE____ZERO____EIGHT______FOUR____SIX______ONE__ or gp_EGW__ONE____THREE____NINE____NINE____NINE______FOUR____SIX______ONE__.
- 18-hydroxycorticosterone + 2 a reduced adrenodoxin + 2 H+ + dioxygen → 2 H2O + aldosterone + 2 an oxidized adrenodoxin in the cytosol. 18-hydroxycorticosterone 18-methyl oxidase, encoded by gp_EGW__ONE____ONE____ONE____ZERO____EIGHT______FOUR____SIX______ONE__ or gp_EGW__ONE____THREE____NINE____NINE____NINE______FOUR____SIX______ONE__.

Genes: gp_EGW__ONE____ONE____ONE____ZERO____EIGHT______FOUR____SIX______ONE__, gp_EGW__ONE____THREE____NINE____NINE____NINE______FOUR____SIX______ONE__, gp_EGV__NINE____FIVE____TWO____FIVE____NINE______FOUR____SIX______ONE__